Glutathione metabolism in Bifidobacterium dentium JCM 1195 DSM 20436
Subsystem of AGORA2 Bifidobacterium dentium JCM 1195 DSM 20436, a genome-scale metabolic model of Bifidobacterium dentium JCM 1195 DSM 20436, version 2.01. It holds 4 reactions and 2 genes.

1. Alanyl Aminopeptidase (Cys-Gly) (AMPTASECG), EC 3.4.11.1, 3.4.11.2, 3.4.11.23, 3.4.13.-, 3.4.13.18
   L-cysteinylglycine + Water → L-cysteine + Glycine  (cytosol)
   Genes: map or pepN

2. Gamma-Glutamylcysteine Synthetase (GLUCYS), EC 6.3.2.2
   ATP + L-cysteine + L-glutamate → ADP + gamma-L-Glutamyl-L-cysteine + proton + hydrogenphosphate  (cytosol)

3. Glutathione Synthetase (GTHS), EC 6.3.2.3
   ATP + gamma-L-Glutamyl-L-cysteine + Glycine → ADP + Reduced glutathione + proton + hydrogenphosphate  (cytosol)

4. Gamma-glutamyltransferase (GGTA), EC 2.3.2.2
   L-cysteinylglycine + L-glutamate → Reduced glutathione + Water  (cytosol)

Genes: map, pepN